# Cardiolipin Biosynthesis CL(18:1(9Z)/18:2(9Z,12Z)/18:1(9Z)/22:6(4Z,7Z,10Z,13Z,16Z,19Z)) (SMP0070997, PW072013)

Organism: Mus musculus
Category: Metabolic
Propagated by homology from PW029978

## Description
Cardiolipin (CL) is an important component of the inner mitochondrial membrane where it constitutes about 20% of the total lipid composition. It is essential for the optimal function of numerous enzymes that are involved in mitochondrial energy metabolism (Wikipedia). Cardiolipin biosynthesis occurs mainly in the mitochondria, but there also exists an alternative synthesis route for CDP-diacylglycerol that takes place in the endoplasmic reticulum. This second route may supplement this pathway. All membrane-localized enzymes are coloured dark green in the image. First, dihydroxyacetone phosphate (or glycerone phosphate) from glycolysis is used by the cytosolic enzyme glycerol-3-phosphate dehydrogenase [NAD(+)] to synthesize sn-glycerol 3-phosphate. Second, the mitochondrial outer membrane enzyme glycerol-3-phosphate acyltransferase esterifies an acyl-group to the sn-1 position of sn-glycerol 3-phosphate to form 1-acyl-sn-glycerol 3-phosphate (lysophosphatidic acid or LPA). Third, the enzyme 1-acyl-sn-glycerol-3-phosphate acyltransferase converts LPA into phosphatidic acid (PA or 1,2-diacyl-sn-glycerol 3-phosphate) by esterifying an acyl-group to the sn-2 position of the glycerol backbone. PA is then transferred to the inner mitochondrial membrane to continue cardiolipin synthesis. Fourth, magnesium-dependent phosphatidate cytidylyltransferase catalyzes the conversion of PA into CDP-diacylglycerol. Fifth, CDP-diacylglycerol--glycerol-3-phosphate 3-phosphatidyltransferase synthesizes phosphatidylglycerophosphate (PGP). Sixth, phosphatidylglycerophosphatase and protein-tyrosine phosphatase dephosphorylates PGP to form phosphatidylglycerol (PG). Last, cardiolipin synthase catalyzes the synthesis of cardiolipin by transferring a phosphatidyl group from a second CDP-diacylglycerol to PG. It requires a divalent metal cation cofactor.

## Reactions
1. NADH + Dihydroxyacetone phosphate + Hydrogen Ion => NAD + Glycerol 3-phosphate; catalysed by Glycerol-3-phosphate dehydrogenase [NAD(+)], cytoplasmic (Gpd1)
2. Oleoyl-CoA + Glycerol 3-phosphate => Coenzyme A + LPA(18:1(9Z)/0:0); catalysed by Glycerol-3-phosphate acyltransferase 1, mitochondrial (Gpam)
3. Linoleoyl-CoA + LPA(18:1(9Z)/0:0) => Coenzyme A + PA(18:1(9Z)/18:2(9Z,12Z)); catalysed by 1-acyl-sn-glycerol-3-phosphate acyltransferase epsilon (Agpat5)
4. Transport: PA(18:1(9Z)/18:2(9Z,12Z)) [Mitochondrial Outer Membrane] => PA(18:1(9Z)/18:2(9Z,12Z)) [Mitochondrial Inner Membrane]
5. Cytidine triphosphate + PA(18:1(9Z)/18:2(9Z,12Z)) => CDP-DG(18:1(9Z)/18:2(9Z,12Z)) + Pyrophosphate; catalysed by Phosphatidate cytidylyltransferase 2 (Cds2); EC 2.7.7.41
6. CDP-DG(18:1(9Z)/18:2(9Z,12Z)) + Glycerol 3-phosphate => Cytidine monophosphate + PGP(18:1(9Z)/18:2(9Z,12Z)); catalysed by CDP-diacylglycerol--glycerol-3-phosphate 3-phosphatidyltransferase, mitochondrial (Pgs1); EC 2.7.8.5
7. Water + PGP(18:1(9Z)/18:2(9Z,12Z)) => PG(18:1(9Z)/18:2(9Z,12Z)) + Phosphate; catalysed by Phosphatidylglycerophosphatase and protein-tyrosine phosphatase 1 (Ptpmt1)
8. PG(18:1(9Z)/18:2(9Z,12Z)) + CDP-DG(18:1(9Z)/22:6(4Z,7Z,10Z,13Z,16Z,19Z)) => Cytidine monophosphate + CL(18:1(9Z)/18:2(9Z,12Z)/18:1(9Z)/22:6(4Z,7Z,10Z,13Z,16Z,19Z)); catalysed by Cardiolipin synthase (CMP-forming) (Crls1)

## Linked pathways
Glycolysis via Dihydroxyacetone phosphate

## Proteins
Glycerol-3-phosphate acyltransferase 1, mitochondrial (Gpam, Q61586); Phosphatidylglycerophosphatase and protein-tyrosine phosphatase 1 (Ptpmt1, Q66GT5); CDP-diacylglycerol--glycerol-3-phosphate 3-phosphatidyltransferase, mitochondrial (Pgs1, Q8BHF7); Phosphatidate cytidylyltransferase 2 (Cds2, Q99L43); 1-acyl-sn-glycerol-3-phosphate acyltransferase epsilon (Agpat5, Q9D1E8); Cardiolipin synthase (CMP-forming) (Crls1, Q80ZM8); Glycerol-3-phosphate dehydrogenase [NAD(+)], cytoplasmic (Gpd1, P13707)

## Metabolites
CDP-DG(18:1(9Z)/18:2(9Z,12Z)); CDP-DG(18:1(9Z)/22:6(4Z,7Z,10Z,13Z,16Z,19Z)); CL(18:1(9Z)/18:2(9Z,12Z)/18:1(9Z)/22:6(4Z,7Z,10Z,13Z,16Z,19Z)); Coenzyme A; Cytidine monophosphate; Cytidine triphosphate; Dihydroxyacetone phosphate; Glycerol 3-phosphate; Hydrogen Ion; LPA(18:1(9Z)/0:0); Linoleoyl-CoA; NAD; NADH; Oleoyl-CoA; PA(18:1(9Z)/18:2(9Z,12Z)); PG(18:1(9Z)/18:2(9Z,12Z)); PGP(18:1(9Z)/18:2(9Z,12Z)); Phosphate; Pyrophosphate; Water

## References
PMID 22409430